Path2Models BMID000000142246: Aminoacyl-tRNA biosynthesis
Organism: Bibersteinia trehalosi USDA-ARS-USMARC-192
23 reactions and 25 genes.
The model assigns no subsystems; reactions are grouped by the KEGG pathway of their KEGG reaction, so a group may be only a fragment of its pathway. Arrows are two-way because the pipeline did not curate directions.

- H(+) + phosphate + L-selenocysteinyl-tRNA(Sec) <=> selenophosphate + L-seryl-tRNA(Sec) in the intracellular. selenophosphate:L-seryl-tRNASec selenium transferase (EC 2.9.1.1), encoded by WQG_21640.
- H(+) + ATP + L-serine + tRNA(Sec) <=> diphosphate(3-) + AMP + L-seryl-tRNA(Sec) in the intracellular. L-serine:tRNASec ligase (AMP-forming) (EC 6.1.1.11), encoded by WQG_11700.
- ATP + L-glutamate + tRNA(Glu) <=> diphosphate(3-) + AMP + L-glutamyl-tRNA(Glu) in the intracellular. L-glutamate:tRNA(Glu) ligase (AMP-forming) (EC 6.1.1.17, 6.1.1.24), encoded by WQG_17700.
- H(+) + diphosphate(3-) + AMP + L-isoleucyl-tRNA(Ile) <=> L-isoleucine zwitterion + ATP + tRNA(Ile) in the intracellular. L-Isoleucine:tRNA(Ile) ligase (AMP-forming) (EC 6.1.1.5), encoded by WQG_5750.
- H(+) + diphosphate(3-) + AMP + Asn-tRNA(Asn) <=> L-asparagine zwitterion + ATP + tRNA(Asn) in the intracellular. L-Asparagine:tRNA(Asn) ligase (AMP-forming) (EC 6.1.1.22), encoded by WQG_11940.
- H(+) + diphosphate(3-) + AMP + L-histidyl-tRNA(His) <=> L-histidine zwitterion + ATP + tRNA(His) in the intracellular. L-Histidine:tRNA(His) ligase (AMP-forming) (EC 6.1.1.21), encoded by WQG_7530.
- H(+) + diphosphate(3-) + AMP + L-phenylalanyl-tRNA(Phe) <=> ATP + tRNA(Phe) + L-phenylalanine in the intracellular. L-Phenylalanine:tRNA(Ala) ligase (AMP-forming) (EC 6.1.1.20), encoded by WQG_9720 or WQG_9730.
- 2 H(+) + diphosphate(3-) + AMP + Arg-tRNA(Arg) <=> ATP + L-argininium(1+) + tRNA(Arg) in the intracellular. L-Arginine:tRNA(Arg) ligase (AMP-forming) (EC 6.1.1.19), encoded by WQG_20350.
- H(+) + diphosphate(3-) + AMP + Gln-tRNA(Gln) <=> ATP + L-glutamine zwitterion + tRNA(Gln) in the intracellular. L-Glutamine:tRNA(Gln) ligase (AMP-forming) (EC 6.1.1.18), encoded by WQG_12250.
- H(+) + ATP + L-cysteine zwitterion + tRNA(Cys) <=> diphosphate(3-) + AMP + L-cysteinyl-tRNA(Cys) in the intracellular. L-Cysteine:tRNA(Cys) ligase (AMP-forming) (EC 6.1.1.16), encoded by WQG_12050.
- H(+) + diphosphate(3-) + AMP + glycyl-tRNA(Gly) <=> glycine + ATP + tRNA(Gly) in the intracellular. glycine:tRNA(Gly) ligase (AMP-forming) (EC 6.1.1.14), encoded by WQG_3280 or WQG_3310.
- ATP + L-aspartate(1-) + tRNA(Asp) <=> diphosphate(3-) + AMP + L-aspartyl-tRNA(Asn) in the intracellular. L-Aspartate:tRNA(Asp) ligase (AMP-forming) (EC 6.1.1.12, 6.1.1.23), encoded by WQG_8890.
- H(+) + diphosphate(3-) + AMP + L-seryl-tRNA(Ser) <=> ATP + L-serine + tRNA(Ser) in the intracellular. L-Serine:tRNA(Ser) ligase (AMP-forming) (EC 6.1.1.11), encoded by WQG_11700.
- H(+) + diphosphate(3-) + AMP + Met-tRNA(Met) <=> ATP + L-methionine zwitterion + tRNA(Met) in the intracellular. L-Methionine:tRNAMet ligase (AMP-forming) (EC 6.1.1.10), encoded by WQG_5390.
- H(+) + diphosphate(3-) + AMP + L-valyl-tRNA(Val) <=> L-valine zwitterion + ATP + tRNA(Val) in the intracellular. L-Valine:tRNAVal ligase (AMP-forming) (EC 6.1.1.9), encoded by WQG_3980.
- H(+) + diphosphate(3-) + AMP + Ala-tRNA(Ala) <=> ATP + L-alanine zwitterion + tRNA(Ala) in the intracellular. L-Alanine:tRNA(Ala) ligase (AMP-forming) (EC 6.1.1.7), encoded by WQG_11330.
- H(+) + ATP + L-lysinium(1+) + MNXM95609 <=> diphosphate(3-) + AMP + L-lysyl-tRNA(Lys) in the intracellular. L-Lysine:tRNALys ligase (AMP-forming) (EC 6.1.1.6), encoded by WQG_10550 or WQG_3220.
- H(+) + diphosphate(3-) + AMP + Leu-tRNA(Leu) <=> L-leucine zwitterion + ATP + tRNA(Leu) in the intracellular. L-Leucine:tRNA(Leu) ligase (AMP-forming) (EC 6.1.1.4), encoded by WQG_15580.
- H(+) + diphosphate(3-) + AMP + L-threonyl-tRNA(Thr) <=> L-threonine zwitterion + ATP + tRNA(Thr) in the intracellular. L-Threonine:tRNA(Thr) ligase (AMP-forming) (EC 6.1.1.3), encoded by WQG_15570.
- H(+) + diphosphate(3-) + AMP + L-tryptophyl-tRNA(Trp) <=> ATP + tRNA(Trp) + L-tryptophan zwitterion in the intracellular. L-Tryptophan -tRNA(Trp) ligase (AMP-forming) (EC 6.1.1.2), encoded by WQG_1810.
- H(+) + diphosphate(3-) + AMP + L-tyrosyl-tRNA(Tyr) <=> ATP + L-tyrosine zwitterion + tRNA(Tyr) in the intracellular. L-Tyrosine:tRNA(Tyr) ligase (AMP-forming) (EC 6.1.1.1), encoded by WQG_4850.
- H(+) + diphosphate(3-) + AMP + L-prolyl-tRNA(Pro) <=> L-proline + ATP + tRNA(Pro) in the intracellular. L-proline:tRNA(Pro) ligase (AMP-forming) (EC 6.1.1.15), encoded by WQG_2970.
- (6S)-5,6,7,8-tetrahydrofolate + N-formylmethionyl-tRNA(fMet) <=> 10-formyltetrahydrofolate(2-) + Met-tRNA(Met) in the intracellular. 10-Formyltetrahydrofolate:L-methionyl-tRNA N-formyltransferase (EC 2.1.2.9), encoded by WQG_4670.

Genes: WQG_21640, WQG_4670, WQG_17700, WQG_5750, WQG_11940, WQG_7530, WQG_9720, WQG_9730, WQG_20350, WQG_12250, WQG_12050, WQG_3280, WQG_3310, WQG_8890, WQG_11700, WQG_5390, WQG_3980, WQG_11330, WQG_10550, WQG_3220, WQG_15580, WQG_15570, WQG_1810, WQG_4850, WQG_2970